EMBL GEMs Oceanobacillus picturae S1: Carbohydrates and related molecules
Organism: Oceanobacillus picturae S1
11 reactions and 11 genes.
The model file names no subsystems; reactions are grouped by the subsystem or pathway that their identifiers have in BiGG, VMH, KEGG or MetaCyc, so a group may be only a fragment of its pathway.

1. Aldehyde dehydrogenase  propanal  NAD
   H2O + NAD+ + Propanal -> 2 H+ + NADH + Propionate (n-C3:0)  (cytosol)
   Genes: WP_036573674.1

2. Aldehyde dehydrogenase  aminoacetaldehyde  NAD
   H2O + NAD+ + Aminoacetaldehyde -> Glycine + H+ + NADH  (cytosol)
   Genes: WP_036573674.1

3. Aldehyde dehydrogenase  hexanal  NAD, EC 1.2.1.3, 1.2.1.36, 1.2.1.48
   H2O + NAD+ + Hexanal -> 2 H+ + Hexanoate (n-C6:0) + NADH  (cytosol)
   Genes: WP_036573674.1

4. Arabinose reductase, EC 1.1.1.2, 1.1.1.21
   L-Arabinose + H+ + NADPH <-> NADP+ + L Arabinitol  (cytosol)
   Genes: WP_036575504.1

5. FORAMD, EC 3.5.1.49
   H2O + Formamide -> Formate + Ammonium  (cytosol)
   Genes: WP_036574689.1

6. Glyoxalate carboligase, EC 4.1.1.47
   2 Glyoxylate + H+ -> CO2 + 2 Hydroxy 3 oxopropanoate  (cytosol)
   Genes: WP_036576086.1

7. 2 hydroxy 3 oxopropionate reductase  NAD, EC 1.1.1, 1.1.1.60
   (R)-Glycerate + NAD+ <-> H+ + NADH + 2 Hydroxy 3 oxopropanoate  (cytosol)
   Genes: WP_036577117.1

8. Gluconokinase, EC 2.7.1.12
   ATP + D Gluconate -> 6-Phospho-D-gluconate + ADP + H+  (cytosol)
   Genes: WP_036578289.1

9. Methyl cis aconitase
   2-Methylcitrate <-> Methylisocitrate  (cytosol)
   Genes: WP_036577371.1

10. Salicin 6 phosphate glucohydrolase, EC 3.2.1.86
   H2O + Salicin 6-phosphate -> D-Glucose 6-phosphate + 2 Hydroxymethyl phenol  (cytosol)
   Genes: WP_036576065.1

11. Succinate dehydrogenase
   FADH2 [cytosol] + 2 H+ [extracellular space] + Menaquinone 7 [cytosol] -> FAD [cytosol] + 2 H+ [cytosol] + Menaquinol 7 [cytosol]
   Genes: WP_036572216.1 and WP_036572217.1 and WP_036576218.1

Genes: WP_036573674.1, WP_036575504.1, WP_036574689.1, WP_036576086.1, WP_036578289.1, WP_036577117.1, WP_036577371.1, WP_036576065.1, WP_036572216.1, WP_036572217.1, WP_036576218.1